Cardiolipin Biosynthesis CL(i-12:0/i-15:0/19:0/a-25:0) (PW412444)

Organism: Homo sapiens
Category: Metabolic

Summary
Cardiolipin (CL) is an important component of the inner mitochondrial membrane where it constitutes about 20% of the total lipid composition. It is essential for the optimal function of numerous enzymes that are involved in mitochondrial energy metabolism (Wikipedia). Cardiolipin biosynthesis occurs mainly in the mitochondria, but there also exists an alternative synthesis route for CDP-diacylglycerol that takes place in the endoplasmic reticulum. This second route may supplement this pathway. All membrane-localized enzymes are coloured dark green in the image. First, dihydroxyacetone phosphate (or glycerone phosphate) from glycolysis is used by the cytosolic enzyme glycerol-3-phosphate dehydrogenase [NAD(+)] to synthesize sn-glycerol 3-phosphate. Second, the mitochondrial outer membrane enzyme glycerol-3-phosphate acyltransferase esterifies an acyl-group to the sn-1 position of sn-glycerol 3-phosphate to form 1-acyl-sn-glycerol 3-phosphate (lysophosphatidic acid or LPA). Third, the enzyme 1-acyl-sn-glycerol-3-phosphate acyltransferase converts LPA into phosphatidic acid (PA or 1,2-diacyl-sn-glycerol 3-phosphate) by esterifying an acyl-group to the sn-2 position of the glycerol backbone. PA is then transferred to the inner mitochondrial membrane to continue cardiolipin synthesis. Fourth, magnesium-dependent phosphatidate cytidylyltransferase catalyzes the conversion of PA into CDP-diacylglycerol. Fifth, CDP-diacylglycerol--glycerol-3-phosphate 3-phosphatidyltransferase synthesizes phosphatidylglycerophosphate (PGP). Sixth, phosphatidylglycerophosphatase and protein-tyrosine phosphatase dephosphorylates PGP to form phosphatidylglycerol (PG). Last, cardiolipin synthase catalyzes the synthesis of cardiolipin by transferring a phosphatidyl group from a second CDP-diacylglycerol to PG. It requires a divalent metal cation cofactor.

Proteins
Glycerol-3-phosphate dehydrogenase [NAD(+)], cytoplasmic (GPD1, P21695); 1-Acyl-sn-glycerol-3-phosphate acyltransferase epsilon (AGPAT5, Q9NUQ2); Phosphatidate cytidylyltransferase 2 (CDS2, O95674); CDP-diacylglycerol--glycerol-3-phosphate 3-phosphatidyltransferase, mitochondrial (PGS1, Q32NB8); Phosphatidylglycerophosphatase and protein-tyrosine phosphatase 1 (PTPMT1, Q8WUK0); Cardiolipin synthase (CRLS1, Q9UJA2); Glycerol-3-phosphate acyltransferase

Genes in the diagram
GPAM

Metabolites
CDP-DG(i-12:0/i-15:0); Coenzyme A; Cytidine monophosphate; Cytidine triphosphate; Dihydroxyacetone phosphate; Glycerol 3-phosphate; Hydrogen Ion; Isododecanoyl-CoA; Isopentadecanoyl-CoA; LysoPA(i-12:0/0:0); NAD; NADH; PA(i-12:0/i-15:0); PG(16:0/16:0); PGP(i-12:0/i-15:0); Phosphate; Pyrophosphate; Water

Reactions among these elements
1. Dihydroxyacetone phosphate + NADH => Glycerol 3-phosphate + NAD; enzyme: Glycerol-3-phosphate dehydrogenase [NAD(+)], cytoplasmic (GPD1)
2. Isododecanoyl-CoA + Glycerol 3-phosphate => Coenzyme A + LysoPA(i-12:0/0:0); enzyme: Glycerol-3-phosphate acyltransferase (GPAM)
3. LysoPA(i-12:0/0:0) + Isopentadecanoyl-CoA => PA(i-12:0/i-15:0) + Coenzyme A; enzyme: 1-Acyl-sn-glycerol-3-phosphate acyltransferase epsilon (AGPAT5)
4. Cytidine triphosphate + PA(i-12:0/i-15:0) => Pyrophosphate + CDP-DG(i-12:0/i-15:0); enzyme: Phosphatidate cytidylyltransferase 2 (CDS2)
5. CDP-DG(i-12:0/i-15:0) + Glycerol 3-phosphate => PGP(i-12:0/i-15:0) + Cytidine monophosphate; enzyme: CDP-diacylglycerol--glycerol-3-phosphate 3-phosphatidyltransferase, mitochondrial (PGS1)

References
PMID 16678169, PMID 21173190, PMID 22409430, PMID 16460752